One subsystem of bin38.mdl (vicru93/Community-scale-metabolic-modelling-in-AD), a genome-scale metabolic model of an organism or community that the file does not name: 5 reactions and 20 genes.
The model file names no subsystems; reactions are grouped by the subsystem or pathway that their identifiers have in BiGG, VMH, KEGG or MetaCyc, so a group may be only a fragment of its pathway.

- H+ + D-methylmalonyl-CoA => CO2 + Propionyl-CoA in the cytosol. (S)-methylmalonyl-CoA carboxy-lyase (propanoyl-CoA-forming) (EC 7.2.4.3, 4.1.1.41, 4.1.1.94), encoded by bin38.fa_assembly.RAST.CDS.2485 and bin38.fa_assembly.RAST.CDS.145 and bin38.fa_assembly.RAST.CDS.2825 and bin38.fa_assembly.RAST.CDS.2822. Rhea 21399; KEGG R00923; MetaNetX MNXR101656.
- Glycerone-phosphate => Phosphate + 2-Oxopropanal in the cytosol. glycerone-phosphate phosphate-lyase (methylglyoxal-forming) (EC 4.2.3.3), encoded by bin38.fa_assembly.RAST.CDS.176 and bin38.fa_assembly.RAST.CDS.176_mRNA. Rhea 17940, 17938; KEGG R01016; MetaNetX MNXR101551.
- CoA + Propionyladenylate => AMP + H+ + Propionyl-CoA in the cytosol. Propionyladenylate:CoA propionyltransferase (EC 6.2.1.17, 6.2.1.1), encoded by bin38.fa_assembly.RAST.CDS.188_mRNA and bin38.fa_assembly.RAST.CDS.188 and bin38.fa_assembly.RAST.CDS.1751 and bin38.fa_assembly.RAST.CDS.1751_mRNA. KEGG R00926; MetaNetX MNXR138680.
- NADH + H+ + Propanal <=> NAD + Optal in the cytosol. Propane-1,3-diol:NAD+ 1-oxidoreductase (EC 1.1.1.1, 1.1.1.202), encoded by bin38.fa_assembly.RAST.CDS.1184_mRNA and bin38.fa_assembly.RAST.CDS.826 and bin38.fa_assembly.RAST.CDS.1184 and bin38.fa_assembly.RAST.CDS.1778. Rhea 50707; KEGG R02377; MetaNetX MNXR95727.
- CoA + 2-Oxobutyrate + 2 Oxidizedferredoxin => CO2 + H+ + Propionyl-CoA + 2 Reducedferredoxin in the cytosol. 2-oxobutanoate:ferredoxin 2-oxidoreductase (CoA-propanoylating) (EC 1.2.7.2, 1.2.7.1), encoded by (bin38.fa_assembly.RAST.CDS.1197 and bin38.fa_assembly.RAST.CDS.1197_mRNA and bin38.fa_assembly.RAST.CDS.2626_mRNA and bin38.fa_assembly.RAST.CDS.2626) or (bin38.fa_assembly.RAST.CDS.165_mRNA and bin38.fa_assembly.RAST.CDS.165). KEGG R01199; MetaNetX MNXR106860.

Subsystem: Propanoate metabolism